One subsystem of CH (cumbof/muODE), a genome-scale metabolic model of an organism or community that the file does not name: 7 reactions and 2 genes.

reaction | equation | compartment | EC | gene rule | PMID
Uridine:phosphate alpha-D-ribosyltransferase | Phosphate + Uridine ⇌ Uracil + Ribose 1-phosphate | cytosol | 2.4.2.3, 2.4.2.2 | CP036523_1_2165 | -
deoxyuridine:orthophosphate 2-deoxy-D-ribosyltransferase | Phosphate + Deoxyuridine ⇌ Uracil + deoxyribose-1-phosphate | cytosol | 2.4.2.1 | CP036523_1_1600 | -
Deoxyguanosine:orthophosphate ribosyltransferase | Phosphate + Deoxyguanosine ⇌ Guanine + deoxyribose-1-phosphate | cytosol | 2.4.2.1 | CP036523_1_1600 | -
Deoxyinosine:orthophosphate ribosyltransferase | Phosphate + Deoxyinosine ⇌ HYXN + deoxyribose-1-phosphate | cytosol | 2.4.2.1 | CP036523_1_1600 | -
Cytidine:orthophosphate alpha-D-ribosyltransferase | Phosphate + Cytidine ⇌ Ribose 1-phosphate + Cytosine | cytosol | 2.4.2.3, 2.4.2.2 | CP036523_1_2165 | -
5-fluorouridine:phosphate alpha-D-ribosyltransferase | Ribose 1-phosphate + 5-FU ⇌ Phosphate + 5-Fluorouridine | cytosol | 2.4.2.3, 2.4.2.2 | CP036523_1_2165 | -
Pyrimidine-nucleoside:orthophosphate alpha-D-ribosyltransferase | Phosphate + N-D-Ribosylpyrimidine → H+ + Ribose 1-phosphate + Pyrimidine | cytosol | 2.4.2.3, 2.4.2.2 | CP036523_1_2165 | -

Subsystem: pyrimidine deoxyribonucleosides degradation